Tetrahydrobiopterin metabolism in Streptococcus agalactiae FSL S3 170
Subsystem of AGORA2 Streptococcus agalactiae FSL S3 170, a genome-scale metabolic model of Streptococcus agalactiae FSL S3 170, version 2.01. It holds 4 reactions and 4 genes.

1. GTP Cyclohydrolase I (GTPCI), EC 3.5.4.16
   GTP + H2O => 7,8-dihydroneopterin 3-triphosphate(4-) + Formate + H+  (cytosol)
   Genes: SAG0034_RS22780

2. Tetrahydrobiopterin-4A-Carbinolamine Dehydratase (THBPT4ACAMDASE)
   4a-hydroxytetrahydrobiopterin => 6,7-dihydrobiopterin + H2O  (cytosol)
   Genes: WP_000403393.1

3. 6, 7-Dihydropteridine Reductase (DHPR), EC 1.5.1.34
   6,7-dihydrobiopterin + H+ + NADH => NAD+ + 5,6,7,8-tetrahydrobiopterin  (cytosol)
   Genes: SAG0034_RS13610 or SAG0034_RS18640

4. NADPH:6, 7-Dihydropteridine Oxidoreductase Ec:1.5.1.34 (r0398)
   6,7-dihydrobiopterin + H+ + NADPH => NADP+ + 5,6,7,8-tetrahydrobiopterin  (cytosol)
   Genes: SAG0034_RS18640 or SAG0034_RS13610

Genes: SAG0034_RS13610, SAG0034_RS18640, SAG0034_RS22780, WP_000403393.1